CS_bin_18_pep (JianfengLiu1/Biohydrogen_GEMs_iMeta): Transport
Organism: an organism or community that the file does not name
75 reactions and 40 genes.
The model file names no subsystems; reactions are grouped by the subsystem or pathway that their identifiers have in BiGG, VMH, KEGG or MetaCyc, so a group may be only a fragment of its pathway.

1. 2 Phosphoglycolate transport inout via proton symport
   2-Phosphoglycolate [extracellular space] + H+ [extracellular space] <=> 2-Phosphoglycolate [cytosol] + H+ [cytosol]

2. Dipeptide transport via ABC system ala-gln
   Ala-Gln [extracellular space] + ATP [cytosol] + H2O [cytosol] => ADP [cytosol] + Ala-Gln [cytosol] + H+ [cytosol] + Phosphate [cytosol]

3. Dipeptide transport via ABC system ala-gly
   L-alanylglycine [extracellular space] + ATP [cytosol] + H2O [cytosol] => ADP [cytosol] + L-alanylglycine [cytosol] + H+ [cytosol] + Phosphate [cytosol]

4. Dipeptide transport via ABC system ala-his
   Ala-His [extracellular space] + ATP [cytosol] + H2O [cytosol] => ADP [cytosol] + Ala-His [cytosol] + H+ [cytosol] + Phosphate [cytosol]

5. Dipeptide transport via ABC system ala-leu
   Ala-Leu [extracellular space] + ATP [cytosol] + H2O [cytosol] => ADP [cytosol] + Ala-Leu [cytosol] + H+ [cytosol] + Phosphate [cytosol]

6. Dipeptide transport via ABC system ala-thr
   Ala-L-Thr-L [extracellular space] + ATP [cytosol] + H2O [cytosol] => ADP [cytosol] + Ala-L-Thr-L [cytosol] + H+ [cytosol] + Phosphate [cytosol]

7. L-alanine transport via ABC system
   L-Alanine [extracellular space] + ATP [cytosol] + H2O [cytosol] => ADP [cytosol] + L-Alanine [cytosol] + H+ [cytosol] + Phosphate [cytosol]
   Genes: CS_bin_18_GM001274 or (CS_bin_18_GM001651 and CS_bin_18_GM001652 and CS_bin_18_GM001653 and CS_bin_18_GM001654 and CS_bin_18_GM001655)

8. L-aspartate transport via ABC system, EC 3.6.3.21
   L-Aspartate [extracellular space] + ATP [cytosol] + H2O [cytosol] => ADP [cytosol] + L-Aspartate [cytosol] + H+ [cytosol] + Phosphate [cytosol]
   Genes: CS_bin_18_GM001274

9. Calcium efflux  via ABC system, EC 3.6.3.8
   ATP [cytosol] + Calcium [cytosol] + H2O [cytosol] => ADP [cytosol] + Calcium [extracellular space] + H+ [cytosol] + Phosphate [cytosol]
   Genes: CS_bin_18_GM001048

10. Citrate transport out via proton antiport
   Citrate [cytosol] + H+ [extracellular space] => Citrate [extracellular space] + H+ [cytosol]

11. Cobalt (Co+2) transport via diffusion (extracellular to cytoplasm)
   Co2+ [cytosol] <=> Co2+ [extracellular space]
   Genes: CS_bin_18_GM001761 or CS_bin_18_GM002025

12. L-cysteine transport via ABC system, EC 3.6.3.21
   ATP [cytosol] + L-Cysteine [extracellular space] + H2O [cytosol] => ADP [cytosol] + L-Cysteine [cytosol] + H+ [cytosol] + Phosphate [cytosol]
   Genes: CS_bin_18_GM001274

13. Dodecanoate transport via proton symport
   Dodecanoate (n-C12:0) [periplasm] + H+ [periplasm] => Dodecanoate (n-C12:0) [cytosol] + H+ [cytosol]

14. Dipeptide transport via ABC system  ala asp
   Ala L asp L [extracellular space] + ATP [cytosol] + H2O [cytosol] => ADP [cytosol] + Ala L asp L [cytosol] + H+ [cytosol] + Phosphate [cytosol]

15. Dipeptide transport via ABC system  gly glu
   ATP [cytosol] + Gly glu L [extracellular space] + H2O [cytosol] => ADP [cytosol] + Gly glu L [cytosol] + H+ [cytosol] + Phosphate [cytosol]

16. Dipeptide transport via ABC system  met ala
   ATP [cytosol] + H2O [cytosol] + Met L ala L C8H16N2O3S [extracellular space] => ADP [cytosol] + H+ [cytosol] + Met L ala L C8H16N2O3S [cytosol] + Phosphate [cytosol]

17. Dipeptide transport via ABC system  gly asp
   ATP [cytosol] + Gly asp L [extracellular space] + H2O [cytosol] => ADP [cytosol] + Gly asp L [cytosol] + H+ [cytosol] + Phosphate [cytosol]

18. Dipeptide transport via ABC system  gly pro L
   ATP [cytosol] + Gly pro L C7H12N2O3 [extracellular space] + H2O [cytosol] => ADP [cytosol] + Gly pro L C7H12N2O3 [cytosol] + H+ [cytosol] + Phosphate [cytosol]

19. Dipeptide transport via ABC system  cgly
   ATP [cytosol] + Cys Gly [extracellular space] + H2O [cytosol] => ADP [cytosol] + Cys Gly [cytosol] + H+ [cytosol] + Phosphate [cytosol]

20. Dipeptide transport via ABC system  ala glu
   Ala L glu L [extracellular space] + ATP [cytosol] + H2O [cytosol] => ADP [cytosol] + Ala L glu L [cytosol] + H+ [cytosol] + Phosphate [cytosol]

21. Dipeptide transport via ABC system  gly asn
   ATP [cytosol] + Gly asn L [extracellular space] + H2O [cytosol] => ADP [cytosol] + Gly asn L [cytosol] + H+ [cytosol] + Phosphate [cytosol]

22. Iron (III) transport via ABC system, EC 3.6.3.30
   ATP [cytosol] + Iron (Fe3+) [extracellular space] + H2O [cytosol] => ADP [cytosol] + Iron (Fe3+) [cytosol] + H+ [cytosol] + Phosphate [cytosol]
   Genes: CS_bin_18_GM001800

23. Galactitol transport via PEP:Pyr PTS
   Galactitol [extracellular space] + Phosphoenolpyruvate [cytosol] => Galactitol 1-phosphate [cytosol] + Pyruvate [cytosol]

24. D-glucose transport via ABC system, EC 3.6.3.17
   ATP [cytosol] + D-Glucose [extracellular space] + H2O [cytosol] => ADP [cytosol] + D-Glucose [cytosol] + H+ [cytosol] + Phosphate [cytosol]
   Genes: CS_bin_18_GM000968 or CS_bin_18_GM001548 or (CS_bin_18_GM000967 and CS_bin_18_GM000968 and CS_bin_18_GM001846)

25. L-glutamine transport via ABC system, EC 3.6.3.21
   ATP [cytosol] + L-Glutamine [extracellular space] + H2O [cytosol] => ADP [cytosol] + L-Glutamine [cytosol] + H+ [cytosol] + Phosphate [cytosol]
   Genes: CS_bin_18_GM001274

26. L-glutamate transport via ABC system, EC 3.6.3.21
   ATP [cytosol] + L-Glutamate [extracellular space] + H2O [cytosol] => ADP [cytosol] + L-Glutamate [cytosol] + H+ [cytosol] + Phosphate [cytosol]
   Genes: CS_bin_18_GM001274

27. Glycerol 3 phosphate transport in via proton symport
   Glycerol 3-phosphate [extracellular space] + H+ [extracellular space] => Glycerol 3-phosphate [cytosol] + H+ [cytosol]
   Genes: CS_bin_18_GM002327

28. Sn-Glycerol 3-phosphate transport via ABC system, EC 3.6.3.20
   ATP [cytosol] + Glycerol 3-phosphate [extracellular space] + H2O [cytosol] => ADP [cytosol] + Glycerol 3-phosphate [cytosol] + H+ [cytosol] + Phosphate [cytosol]
   Genes: CS_bin_18_GM002277

29. Glycerol-3-phosphate : phosphate antiporter
   Glycerol 3-phosphate [extracellular space] + Phosphate [cytosol] => Glycerol 3-phosphate [cytosol] + Phosphate [extracellular space]
   Genes: CS_bin_18_GM002327

30. Gly-Cys ABC transporters
   ATP [cytosol] + Gly-Cys [extracellular space] + H2O [cytosol] => ADP [cytosol] + Gly-Cys [cytosol] + Phosphate [cytosol]

31. Dipeptide transport via ABC system gly-gln
   ATP [cytosol] + Gly-Gln [extracellular space] + H2O [cytosol] => ADP [cytosol] + Gly-Gln [cytosol] + H+ [cytosol] + Phosphate [cytosol]

32. Tripeptide transport
   ATP [cytosol] + Glycine-glycine-glutamine tripeptide [extracellular space] + H2O [cytosol] => ADP [cytosol] + Glycine-glycine-glutamine tripeptide [cytosol] + H+ [cytosol] + Phosphate [cytosol]

33. Gly-Leu ABC transporters
   ATP [cytosol] + Gly-Leu [extracellular space] + H2O [cytosol] => ADP [cytosol] + Gly-Leu [cytosol] + Phosphate [cytosol]

34. Dipeptide transport via ABC system gly-met
   ATP [cytosol] + Gly-Met [extracellular space] + H2O [cytosol] => ADP [cytosol] + Gly-Met [cytosol] + H+ [cytosol] + Phosphate [cytosol]

35. Gly-Phe ABC transporters
   ATP [cytosol] + Gly-Phe [extracellular space] + H2O [cytosol] => ADP [cytosol] + Gly-Phe [cytosol] + Phosphate [cytosol]

36. Gly-Try ABC transporters
   ATP [cytosol] + Gly-Tyr [extracellular space] + H2O [cytosol] => ADP [cytosol] + Gly-Tyr [cytosol] + Phosphate [cytosol]

37. H2s transport (diffusion)
   Hydrogen sulfide [cytosol] <=> Hydrogen sulfide [extracellular space]
   Genes: none (spontaneous)

38. Hexadecanoate transport via proton symport
   H+ [periplasm] + Hexadecanoate (n-C16:0) [periplasm] => H+ [cytosol] + Hexadecanoate (n-C16:0) [cytosol]

39. L-histidine transport via ABC system, EC 3.6.3.21
   ATP [cytosol] + H2O [cytosol] + L-Histidine [extracellular space] => ADP [cytosol] + H+ [cytosol] + L-Histidine [cytosol] + Phosphate [cytosol]
   Genes: CS_bin_18_GM001274

40. Hydroxymethl pyrimidine phosphate ABC transport
   4-Amino-5-hydroxymethyl-2-methylpyrimidine [extracellular space] + ATP [cytosol] + H2O [cytosol] => 4-Amino-5-hydroxymethyl-2-methylpyrimidine [cytosol] + ADP [cytosol] + H+ [cytosol] + Phosphate [cytosol]

41. L-isoleucine transport via ABC system
   ATP [cytosol] + H2O [cytosol] + L-Isoleucine [extracellular space] => ADP [cytosol] + H+ [cytosol] + L-Isoleucine [cytosol] + Phosphate [cytosol]
   Genes: CS_bin_18_GM001274 or (CS_bin_18_GM001651 and CS_bin_18_GM001652 and CS_bin_18_GM001653 and CS_bin_18_GM001654 and CS_bin_18_GM001655)

42. Potassium ABC transporter, EC 3.6.3.10, 3.6.3.12
   ATP [cytosol] + H2O [cytosol] + Potassium [extracellular space] => ADP [cytosol] + H+ [cytosol] + Potassium [cytosol] + Phosphate [cytosol]
   Genes: CS_bin_18_GM000799 or (CS_bin_18_GM000798 and CS_bin_18_GM000799 and CS_bin_18_GM000801)

43. Potassium transport via uniport (facilitated diffusion)
   Potassium [extracellular space] <=> Potassium [cytosol]
   Genes: CS_bin_18_GM001354 or CS_bin_18_GM001355

44. Lactose transport via ABC system (import)
   ATP [cytosol] + H2O [cytosol] + Lactose [extracellular space] => ADP [cytosol] + H+ [cytosol] + Lactose [cytosol] + Phosphate [cytosol]
   Genes: CS_bin_18_GM000968 or (CS_bin_18_GM000064 and CS_bin_18_GM000739)

45. L-leucine transport via ABC system
   ATP [cytosol] + H2O [cytosol] + L-Leucine [extracellular space] => ADP [cytosol] + H+ [cytosol] + L-Leucine [cytosol] + Phosphate [cytosol]
   Genes: CS_bin_18_GM001274 or (CS_bin_18_GM001651 and CS_bin_18_GM001652 and CS_bin_18_GM001653 and CS_bin_18_GM001654 and CS_bin_18_GM001655)

46. Tripeptide transport
   ATP [cytosol] + H2O [cytosol] + Lysine-glutamine-glycine tripeptide [extracellular space] => ADP [cytosol] + H+ [cytosol] + Lysine-glutamine-glycine tripeptide [cytosol] + Phosphate [cytosol]

47. Maltotriose transport via ABC system, EC 3.6.3
   ATP [cytosol] + H2O [cytosol] + Maltotriose [extracellular space] => ADP [cytosol] + H+ [cytosol] + Maltotriose [cytosol] + Phosphate [cytosol]
   Genes: CS_bin_18_GM001611 and CS_bin_18_GM002277

48. Maltose transport via ABC system, EC 3.6.3.19
   ATP [cytosol] + H2O [cytosol] + Maltose [extracellular space] => ADP [cytosol] + H+ [cytosol] + Maltose [cytosol] + Phosphate [cytosol]
   Genes: CS_bin_18_GM000968 or CS_bin_18_GM001548 or CS_bin_18_GM001611 or CS_bin_18_GM002277 or (CS_bin_18_GM000967 and CS_bin_18_GM000968 and CS_bin_18_GM001846)

49. Mannotetraose transport via ABC transporter
   ATP [cytosol] + H2O [cytosol] + Mannotetraose [extracellular space] => ADP [cytosol] + H+ [cytosol] + Mannotetraose [cytosol] + Phosphate [cytosol]

50. Melibiose transport via ABC system (import)
   ATP [cytosol] + H2O [cytosol] + Melibiose [extracellular space] => ADP [cytosol] + H+ [cytosol] + Melibiose [cytosol] + Phosphate [cytosol]

51. D-methionine transport via ABC system
   ATP [cytosol] + H2O [cytosol] + D-Methionine [extracellular space] => ADP [cytosol] + H+ [cytosol] + D-Methionine [cytosol] + Phosphate [cytosol]
   Genes: CS_bin_18_GM001274

52. L-methionine transport via ABC system
   ATP [cytosol] + H2O [cytosol] + L-Methionine [extracellular space] => ADP [cytosol] + H+ [cytosol] + L-Methionine [cytosol] + Phosphate [cytosol]
   Genes: CS_bin_18_GM001274

53. Magnesium transport in/out via permease (no H+)
   Magnesium [cytosol] <=> Magnesium [extracellular space]
   Genes: CS_bin_18_GM001761 or CS_bin_18_GM002025 or CS_bin_18_GM002412

54. Manganese transport via ABC system, EC 3.6.3.35
   ATP [cytosol] + H2O [cytosol] + Manganese [extracellular space] => ADP [cytosol] + H+ [cytosol] + Manganese [cytosol] + Phosphate [cytosol]
   Genes: CS_bin_18_GM002278

55. Manganese transport in via proton symport
   H+ [extracellular space] + Manganese [extracellular space] => H+ [cytosol] + Manganese [cytosol]
   Genes: CS_bin_18_GM002413

56. Octadecanoate transport via proton symport
   H+ [periplasm] + Octadecanoate (n-C18:0) [periplasm] => H+ [cytosol] + Octadecanoate (n-C18:0) [cytosol]

57. Octadecenoate transport via proton symport
   H+ [periplasm] + Octadecenoate (n-C18:1) [periplasm] => H+ [cytosol] + Octadecenoate (n-C18:1) [cytosol]

58. Phosphate transport via ABC system, EC 3.6.3.27
   ATP [cytosol] + H2O [cytosol] + Phosphate [extracellular space] => ADP [cytosol] + H+ [cytosol] + 2 Phosphate [cytosol]
   Genes: CS_bin_18_GM002142 or (CS_bin_18_GM002142 and CS_bin_18_GM002143 and CS_bin_18_GM002144 and CS_bin_18_GM002146)

59. Tripeptide Opp3 transport
   ATP [cytosol] + H2O [cytosol] + Proline-histidine-glutamine tripeptide [extracellular space] => ADP [cytosol] + H+ [cytosol] + Phosphate [cytosol] + Proline-histidine-glutamine tripeptide [cytosol]

60. L-proline transport via ABC system
   ATP [cytosol] + H2O [cytosol] + L-Proline [extracellular space] => ADP [cytosol] + H+ [cytosol] + Phosphate [cytosol] + L-Proline [cytosol]
   Genes: CS_bin_18_GM001274

61. Putrescine transport via ABC system, EC 3.6.3.31
   ATP [cytosol] + H2O [cytosol] + Putrescine [extracellular space] => ADP [cytosol] + H+ [cytosol] + Phosphate [cytosol] + Putrescine [cytosol]
   Genes: CS_bin_18_GM001947

62. Tripeptide transport
   ATP [cytosol] + H2O [cytosol] + Serine-glutamine-glycine tripeptide [extracellular space] => ADP [cytosol] + H+ [cytosol] + Phosphate [cytosol] + Serine-glutamine-glycine tripeptide [cytosol]

63. Sucrose ABC transporter (periplasm)
   ATP [cytosol] + H2O [cytosol] + Sucrose [periplasm] => ADP [cytosol] + H+ [cytosol] + Phosphate [cytosol] + Sucrose [cytosol]
   Genes: CS_bin_18_GM001611

64. Tetradecanoate transport via proton symport
   H+ [periplasm] + Tetradecanoate (n-C14:0) [periplasm] => H+ [cytosol] + Tetradecanoate (n-C14:0) [cytosol]

65. L-valine transport via ABC system
   ATP [cytosol] + H2O [cytosol] + L-Valine [extracellular space] => ADP [cytosol] + H+ [cytosol] + Phosphate [cytosol] + L-Valine [cytosol]
   Genes: CS_bin_18_GM001274 or (CS_bin_18_GM001651 and CS_bin_18_GM001652 and CS_bin_18_GM001653 and CS_bin_18_GM001654 and CS_bin_18_GM001655)

66. D-xylose transport via ABC system
   ATP [cytosol] + H2O [cytosol] + D-Xylose [extracellular space] => ADP [cytosol] + H+ [cytosol] + Phosphate [cytosol] + D-Xylose [cytosol]
   Genes: CS_bin_18_GM000284

67. Copper transport via ABC system, EC 3.6.3.4
   ATP [cytosol] + Copper [extracellular space] + H2O [cytosol] => ADP [cytosol] + Copper [cytosol] + H+ [cytosol] + Phosphate [cytosol]
   Genes: CS_bin_18_GM001224

68. Copper export via ATPase, EC 3.6.3.4
   ATP [cytosol] + Copper [cytosol] + H2O [cytosol] => ADP [cytosol] + Copper [extracellular space] + H+ [cytosol] + Phosphate [cytosol]
   Genes: CS_bin_18_GM001224

69. Nickel transport via ABC system, EC 3.6.3.24
   ATP [cytosol] + H2O [cytosol] + Nickel [extracellular space] => ADP [cytosol] + H+ [cytosol] + Nickel [cytosol] + Phosphate [cytosol]
   Genes: CS_bin_18_GM001274

70. Nickel transport in/out via permease(noH+)
   Nickel [cytosol] <=> Nickel [extracellular space]
   Genes: CS_bin_18_GM001761

71. D-ribose transport via ABC system, EC 3.6.3.17
   ATP [cytosol] + H2O [cytosol] + D-Ribose [extracellular space] => ADP [cytosol] + H+ [cytosol] + Phosphate [cytosol] + D-Ribose [cytosol]
   Genes: CS_bin_18_GM000223 or CS_bin_18_GM000224 or CS_bin_18_GM000646 or CS_bin_18_GM000968 or CS_bin_18_GM001548 or (CS_bin_18_GM000224 and CS_bin_18_GM000645 and CS_bin_18_GM001055) or (CS_bin_18_GM000646 and CS_bin_18_GM001036 and CS_bin_18_GM001055) or (CS_bin_18_GM000967 and CS_bin_18_GM000968 and CS_bin_18_GM001846)

72. D ribose transport out via ABC system
   ATP [cytosol] + H2O [cytosol] + D-Ribose [cytosol] => ADP [cytosol] + H+ [cytosol] + Phosphate [cytosol] + D-Ribose [extracellular space]
   Genes: CS_bin_18_GM000646 and CS_bin_18_GM001036 and CS_bin_18_GM001055

Boundary reactions, cytosol, leaves the system: Arsenate.

Boundary reactions, extracellular space, both ways: Chloride.

Boundary reactions, cytosol, both ways: Diacetyl.

Genes: CS_bin_18_GM001274, CS_bin_18_GM001651, CS_bin_18_GM001652, CS_bin_18_GM001653, CS_bin_18_GM001654, CS_bin_18_GM001655, CS_bin_18_GM001048, CS_bin_18_GM001761, CS_bin_18_GM002025, CS_bin_18_GM001224, CS_bin_18_GM001800, CS_bin_18_GM000968, CS_bin_18_GM001548, CS_bin_18_GM000967, CS_bin_18_GM001846, CS_bin_18_GM002327, CS_bin_18_GM002277, CS_bin_18_GM000799, CS_bin_18_GM000798, CS_bin_18_GM000801, CS_bin_18_GM001354, CS_bin_18_GM001355, CS_bin_18_GM000064, CS_bin_18_GM000739, CS_bin_18_GM001611, CS_bin_18_GM002412, CS_bin_18_GM002278, CS_bin_18_GM002413, CS_bin_18_GM002142, CS_bin_18_GM002143, CS_bin_18_GM002144, CS_bin_18_GM002146, CS_bin_18_GM001947, CS_bin_18_GM000223, CS_bin_18_GM000224, CS_bin_18_GM000646, CS_bin_18_GM000645, CS_bin_18_GM001055, CS_bin_18_GM001036, CS_bin_18_GM000284